Citric acid cycle in Escherichia coli EC302 04
Subsystem of AGORA2 Escherichia coli EC302 04, a genome-scale metabolic model of Escherichia coli EC302 04, version 2.01. It holds 26 reactions and 42 genes.

- Citrate <-> cis-Aconitate + Water in the cytosol. aconitase (half-reaction A, Citrate hydro-lyase) (EC 4.2.1.3), encoded by C381_RS03590 or (C381_RS11375 and C381_RS11375).
- cis-Aconitate + Water <-> Isocitrate in the cytosol. aconitase (half-reaction B, Isocitrate hydro-lyase) (EC 4.2.1.3), encoded by C381_RS03590 or (C381_RS11375 and C381_RS11375).
- Isocitrate + Nicotinamide adenine dinucleotide -> 2-Oxoglutarate + Carbon dioxide + Nicotinamide adenine dinucleotide - reduced in the cytosol. isocitrate dehydrogenase NAD irreversible, no gene assigned.
- 2-Oxoglutarate + proton + Thiamine diphosphate -> 3-Carboxy-1-hydroxypropyl-ThPP + Carbon dioxide in the cytosol. 2-oxoglutarate dehydrogenase (EC 1.2.4.2), encoded by 1230480.3.1225_12.peg or 1230480.3.1226_11.peg or 1230480.3.716_13.peg.
- 3-Carboxy-1-hydroxypropyl-ThPP + lipoamide <-> S-Succinyldihydrolipoamide + Thiamine diphosphate in the cytosol. 3-Carboxy-1-hydroxypropyl-ThPP:lipoamide (EC 1.2.4.2), encoded by 1230480.3.1225_12.peg or 1230480.3.1226_11.peg or 1230480.3.716_13.peg.
- Isocitrate + Nicotinamide adenine dinucleotide phosphate -> 2-Oxoglutarate + Carbon dioxide + Nicotinamide adenine dinucleotide phosphate - reduced in the cytosol. Isocitrate Dehydrogenase (NADP) (EC 1.1.1.42), encoded by 1230480.3.2955_7.peg or 1230480.3.3014_7.peg.
- Isocitrate -> glyoxylate + Succinate in the cytosol. Isocitrate lyase (EC 4.1.3.1), encoded by 1230480.3.288_41.peg.
- Flavin adenine dinucleotide oxidized + Succinate -> Flavin adenine dinucleotide reduced + Fumarate in the cytosol. succinate dehydrogenase, no gene assigned.
- Fumarate + Menaquinol 8 -> Menaquinone 8 + Succinate in the cytosol. fumarate reductase (EC 1.3.99.1), encoded by 1230480.3.135_22.peg or 1230480.3.137_24.peg or 1230480.3.138_26.peg.
- L-malate + Menaquinone 8 -> Menaquinol 8 + Oxaloacetate in the cytosol. Malate dehydrogenase (menaquinone 8 as acceptor) (EC 1.1.5.4), encoded by 1230480.3.494_40.peg.
- L-malate + Nicotinamide adenine dinucleotide <-> proton + Nicotinamide adenine dinucleotide - reduced + Oxaloacetate in the cytosol. Malate Dehydrogenase (EC 1.1.1.299, 1.1.1.37), encoded by 1230480.3.1089_38.peg or 1230480.3.2596_38.peg.
- ITP(3-) + Oxaloacetate -> Carbon dioxide + IDP(3-) + Phosphoenolpyruvate in the cytosol. ITP oxaloacetate carboxy lyase adding ITP phosphoenolpyruvate forming, irreversible, encoded by C381_RS04940.
- Citrate + Coenzyme A + proton <-> Acetyl-CoA + Water + Oxaloacetate in the cytosol. Oxaloacetate synthase, reversible (EC 2.3.3.1, 2.3.3.3, 4.1.3.7), encoded by 1230480.3.1232.peg.
- ATP + Oxaloacetate -> ADP + Carbon dioxide + Phosphoenolpyruvate in the cytosol. phosphoenolpyruvate carboxykinase (EC 4.1.1.49), encoded by C381_RS17200.
- Menaquinone 8 + Succinate -> Fumarate + Menaquinol 8 in the cytosol. succinate dehydrogenase (irreversible) (menaquinone8), encoded by 1230480.3.1228_27.peg or 1230480.3.1229_33.peg or 1230480.3.1230_29.peg.
- 2-Demethylmenaquinol 8 + Fumarate -> 2-Demethylmenaquinone 8 + Succinate in the cytosol. fumarate reductase (EC 1.3.99.1), encoded by 1230480.3.135_22.peg or 1230480.3.137_24.peg or 1230480.3.138_26.peg.
- Ubiquinone-8 + Succinate -> Fumarate + Ubiquinol-8 in the cytosol. succinate dehydrogenase (irreversible) (EC 1.3.5.2), encoded by 1230480.3.1228_27.peg or 1230480.3.1229_33.peg or 1230480.3.1230_29.peg.
- Fumarate + Ubiquinol-8 -> Ubiquinone-8 + Succinate in the cytosol. fumarate reductase (EC 1.3.99.1), no gene assigned.
- ATP + Coenzyme A + Succinate <-> ADP + hydrogenphosphate + Succinyl-CoA in the cytosol. succinyl-CoA synthetase (ADP-forming) (EC 6.2.1.5), encoded by 1230480.3.1223_20.peg or 1230480.3.1224_21.peg.
- dihydrolipoamide + Succinyl-CoA -> S-Succinyldihydrolipoamide + Coenzyme A in the cytosol. succinyl-CoA:enzyme N6-(dihydrolipoyl)lysine S-succinyltransferase, irreversible, encoded by 1230480.3.1225_12.peg or 1230480.3.1226_11.peg or 1230480.3.716_13.peg.
- Fumarate + Water <-> L-malate in the cytosol. Fumarase (EC 4.2.1.2), encoded by 1230480.3.1219_37.peg or 1230480.3.152_36.peg or 1230480.3.1698_36.peg or 1230480.3.1699_34.peg or 1230480.3.170_35.peg.
- Flavin adenine dinucleotide oxidized + L-malate -> Flavin adenine dinucleotide reduced + Oxaloacetate in the cytosol. (S)-Malate:FAD oxidoreductase, irreversible, encoded by C381_RS02490 or WP_000758076.1.
- L-malate + Ubiquinone-8 -> Oxaloacetate + Ubiquinol-8 in the cytosol. Malate dehydrogenase (ubiquinone 8 as acceptor) (EC 1.1.5.4), encoded by 1230480.3.494_40.peg.
- L-malate + Nicotinamide adenine dinucleotide -> Carbon dioxide + Nicotinamide adenine dinucleotide - reduced + Pyruvate in the cytosol. malic enzyme (NAD) (EC 1.1.1.38), encoded by C381_RS00115 or WP_000433462.1.
- Citrate -> Acetate + Oxaloacetate in the cytosol. Citrate Lyase (EC 4.1.3.6), encoded by C381_RS07795 or (WP_000192239.1 or C381_RS07790) or C381_RS07800.
- Flavin adenine dinucleotide reduced + Ubiquinone-8 <-> Flavin adenine dinucleotide oxidized + Ubiquinol-8 in the cytosol. succinate dehyrdogenase (EC 1.3.99.1), encoded by ((C381_RS00695 or C381_RS06255) and (WP_000775538.1 or C381_RS06260 or C381_RS00690)) or C381_RS06270 or C381_RS06265.

Genes: 1230480.3.1225_12.peg, 1230480.3.1226_11.peg, 1230480.3.716_13.peg, C381_RS03590, C381_RS11375, C381_RS07795, WP_000192239.1, C381_RS07790, C381_RS07800, 1230480.3.135_22.peg, 1230480.3.137_24.peg, 1230480.3.138_26.peg, 1230480.3.1219_37.peg, 1230480.3.152_36.peg, 1230480.3.1698_36.peg, 1230480.3.1699_34.peg, 1230480.3.170_35.peg, 1230480.3.2955_7.peg, 1230480.3.3014_7.peg, 1230480.3.288_41.peg, C381_RS02490, WP_000758076.1, 1230480.3.1089_38.peg, 1230480.3.2596_38.peg, 1230480.3.494_40.peg, C381_RS00115, WP_000433462.1, C381_RS04940, 1230480.3.1232.peg, C381_RS17200, C381_RS00695, C381_RS06255, WP_000775538.1, C381_RS06260, C381_RS00690, C381_RS06270, C381_RS06265, 1230480.3.1228_27.peg, 1230480.3.1229_33.peg, 1230480.3.1230_29.peg, 1230480.3.1223_20.peg, 1230480.3.1224_21.peg